De Novo Triacylglycerol Biosynthesis TG(16:1(9Z)/16:1(9Z)/20:1(11Z)) (SMP0074231, PW075247)

Organism: Bos taurus
Category: Metabolic

Steps:
1. NADH + Dihydroxyacetone phosphate + Hydrogen Ion => NAD + Glycerol 3-phosphate; enzyme: Glycerol-3-phosphate dehydrogenase [NAD(+)], cytoplasmic (GPD1)
2. Palmitoleyl-CoA + Glycerol 3-phosphate => Coenzyme A + LPA(16:1(9Z)/0:0); enzyme: Dihydroxyacetone phosphate acyltransferase (GNPAT)
3. Transport: LPA(16:1(9Z)/0:0) [Mitochondrial Outer Membrane] => LPA(16:1(9Z)/0:0) [Endoplasmic Reticulum Membrane]
4. LPA(16:1(9Z)/0:0) + Palmitoleyl-CoA => Coenzyme A + PA(16:1(9Z)/16:1(9Z)); enzyme: 1-acyl-sn-glycerol-3-phosphate acyltransferase alpha (AGPAT1)
5. Water + PA(16:1(9Z)/16:1(9Z)) => DG(16:1(9Z)/16:1(9Z)/0:0) + Phosphate; enzyme: Lipin 1 (LPIN1)
6. DG(16:1(9Z)/16:1(9Z)/0:0) + Gondoyl-CoA => Coenzyme A + TG(16:1(9Z)/16:1(9Z)/20:1(11Z))[iso3]; enzyme: Diacylglycerol O-acyltransferase 1 (DGAT1)

Linked pathways:
Glycolysis via Dihydroxyacetone phosphate

Proteins:
Glycerol-3-phosphate dehydrogenase [NAD(+)], cytoplasmic (GPD1, Q5EA88); Dihydroxyacetone phosphate acyltransferase (GNPAT, A4IF87); Lipin 1 (LPIN1, E1BPE8); Diacylglycerol O-acyltransferase 1 (DGAT1, Q8MK44); 1-acyl-sn-glycerol-3-phosphate acyltransferase alpha (AGPAT1, Q95JH2)

Metabolites:
Coenzyme A; DG(16:1(9Z)/16:1(9Z)/0:0); Dihydroxyacetone phosphate; Glycerol 3-phosphate; Gondoyl-CoA; Hydrogen Ion; LPA(16:1(9Z)/0:0); NAD; NADH; PA(16:1(9Z)/16:1(9Z)); Palmitoleyl-CoA; Phosphate; TG(16:1(9Z)/16:1(9Z)/20:1(11Z))[iso3]; Water

Summary:
A triglyceride (TG, triacylglycerol, TAG, or triacylglyceride) is an ester derived from glycerol and three fatty acids. Triglycerides are the main constituents of body fat in humans and other animals, as well as vegetable fat. They are also present in the blood to enable the bidirectional transference of adipose fat and blood glucose from the liver, and are a major component of human skin oils (Wikipedia). De novo biosynthesis of triglycerides is also known as the phosphatidic acid pathway, and it is mainly associated with the liver and adipose tissue. All membrane-localized enzymes are coloured dark green in the image. First, dihydroxyacetone phosphate (or glycerone phosphate) from glycolysis is used by the cytosolic enzyme glycerol-3-phosphate dehydrogenase [NAD(+)] to synthesize sn-glycerol 3-phosphate. Second, the mitochondrial outer membrane enzyme glycerol-3-phosphate acyltransferase esterifies an acyl-group to the sn-1 position of sn-glycerol 3-phosphate to form 1-acyl-sn-glycerol 3-phosphate (lysophosphatidic acid or LPA). The next three steps are localized to the endoplasmic reticulum membrane. The enzyme 1-acyl-sn-glycerol-3-phosphate acyltransferase converts LPA into phosphatidic acid (1,2-diacyl-sn-glycerol 3-phosphate) by esterifying an acyl-group to the sn-2 position of the glycerol backbone. Next, magnesium-dependent phosphatidate phosphatase catalyzes the conversion of phosphatidic acid into diacylglycerol. Last, the enzyme diacylglycerol O-acyltransferase synthesizes triacylglycerol from diacylglycerol and a fatty acyl-CoA.